Pathway: Metabolic pathways - Legionella pneumophila Paris (serogroup 1) (part 3 of 6)
KEGG pathway lpp01100
Organism: Legionella pneumophila Paris (serogroup 1) (Prokaryotes > Bacteria > other Gammaproteobacteria > Legionella)
Genes are placed on KEGG's reference pathway by orthology. The organism may not use every step.

[CMP-Leg5Ac7Ac biosynthesis, UDP-BacNAc4NAc => CMP-Leg5Ac7Ac (module M01011, complete in this genome)]
3. N,N'-Diacetyllegionaminate <=> CMP-N,N'-diacetyllegionaminate. CTP + N,N'-Diacetyllegionaminate <=> CMP-N,N'-diacetyllegionaminate + Diphosphate (R10182, EC 2.7.7.82). Catalysed by CMP-N,N'-diacetyllegionaminic acid synthase: neuA (lpp0817).

[GDP-Man biosynthesis, Fru-6P => GDP-Man (module M01000, complete in this genome)]
1. D-Fructose 6-phosphate <=> D-Mannose 6-phosphate. D-Mannose 6-phosphate <=> D-Fructose 6-phosphate (R00772, EC 5.3.1.8). Catalysed by mannose-1-phosphate guanylyltransferase / mannose-6-phosphate isomerase: lpp2946.
2. D-Mannose 6-phosphate <=> D-Mannose 1-phosphate (R01818, EC 5.4.2.8). Catalysed by phosphomannomutase: algC (lpp2550).
3. D-Mannose 1-phosphate <=> GDP-mannose. GTP + D-Mannose 1-phosphate <=> Diphosphate + GDP-mannose (R00885, EC 2.7.7.13). Catalysed by mannose-1-phosphate guanylyltransferase / mannose-6-phosphate isomerase: lpp2946.

[C10-C20 isoprenoid biosynthesis, bacteria (module M00364, complete in this genome)]
1. Dimethylallyl diphosphate + Isopentenyl diphosphate <=> Geranyl diphosphate. Dimethylallyl diphosphate + Isopentenyl diphosphate <=> Diphosphate + Geranyl diphosphate (R01658, EC 2.5.1.1). Catalysed by farnesyl diphosphate synthase: lpp2278.
2. Geranyl diphosphate + Isopentenyl diphosphate <=> trans,trans-Farnesyl diphosphate. Geranyl diphosphate + Isopentenyl diphosphate <=> Diphosphate + trans,trans-Farnesyl diphosphate (R02003, EC 2.5.1.10). Catalysed by farnesyl diphosphate synthase: lpp2278.
3. trans,trans-Farnesyl diphosphate + Isopentenyl diphosphate <=> Geranylgeranyl diphosphate. Reaction R02061. No gene is listed for this step.

[Glutathione biosynthesis, glutamate => glutathione (module M00118, complete in this genome)]
1. L-Glutamate <=> gamma-L-Glutamyl-L-cysteine. ATP + L-Glutamate + L-Cysteine <=> ADP + Orthophosphate + gamma-L-Glutamyl-L-cysteine (R00894, EC 6.3.2.2). Catalysed by glutamate---cysteine ligase: lpp1811; glutamate---cysteine ligase / carboxylate-amine ligase: lpp0668, lpp2776.
2. gamma-L-Glutamyl-L-cysteine <=> Glutathione. ATP + gamma-L-Glutamyl-L-cysteine + Glycine <=> ADP + Orthophosphate + Glutathione (R00497, EC 6.3.2.3). Catalysed by glutathione synthase: gshB (lpp1810).

[Phosphate acetyltransferase-acetate kinase pathway, acetyl-CoA => acetate (module M00579, complete in this genome)]
1. Acetyl-CoA <=> Acetyl phosphate. Acetyl-CoA + Orthophosphate <=> CoA + Acetyl phosphate (R00230, EC 2.3.1.8). Catalysed by phosphate acetyltransferase: pta (lpp2215).
2. Acetyl phosphate <=> Acetate. ATP + Acetate <=> ADP + Acetyl phosphate (R00315, EC 2.7.2.1). Catalysed by acetate kinase: ack (lpp2216).

[Proline degradation, proline => glutamate (module M00970, complete in this genome)]
1. L-Proline <=> (S)-1-Pyrroline-5-carboxylate. L-Proline + Quinone <=> (S)-1-Pyrroline-5-carboxylate + Hydroquinone (R01253, EC 1.5.5.2). Catalysed by RHH-type transcriptional regulator, proline utilization regulon repressor / proline dehydrogenase / delta 1-pyrroline-5-carboxylate dehydrogenase: putA (lpp1661).
2. (S)-1-Pyrroline-5-carboxylate <=> L-Glutamate 5-semialdehyde. L-Glutamate 5-semialdehyde <=> (S)-1-Pyrroline-5-carboxylate + H2O (R03314). Non-enzymatic.
3. L-Glutamate 5-semialdehyde <=> L-Glutamate. L-Glutamate 5-semialdehyde + NADP+ + H2O <=> L-Glutamate + NADPH + H+ (R13148, EC 1.2.1.88). Catalysed by RHH-type transcriptional regulator, proline utilization regulon repressor / proline dehydrogenase / delta 1-pyrroline-5-carboxylate dehydrogenase: putA.

[Reductive citrate cycle (Arnon-Buchanan cycle) (module M00173, partly present)]
1. Acetyl-CoA <=> Pyruvate. Reaction R01196 (lpp1009, lpp1010), as in the alternative to steps 1-3 of module M00307.
2. Pyruvate <=> Phosphoenolpyruvate. ATP + Pyruvate + H2O <=> AMP + Phosphoenolpyruvate + Orthophosphate (R00199, EC 2.7.9.2). Catalysed by pyruvate, water dikinase: ppsA (lpp0867).
3. Phosphoenolpyruvate <=> Oxaloacetate. Orthophosphate + Oxaloacetate <=> H2O + Phosphoenolpyruvate + CO2 (R00345, EC 4.1.1.31). Catalysed by phosphoenolpyruvate carboxylase: lpp1572.
* Alternative to steps 2-3: Pyruvate <=> Oxaloacetate. ATP + Pyruvate + HCO3- <=> ADP + Orthophosphate + Oxaloacetate (R00344, EC 6.4.1.1). Catalysed by pyruvate carboxylase subunit A: lpp2718; pyruvate carboxylase subunit B: dcoA (lpp0531).
4. Oxaloacetate <=> (S)-Malate. Reaction R00342 (mdh), as in step 10 of module M00009.
5. (S)-Malate <=> Fumarate. Reaction R01082 (fumC), as in step 9 of module M00009.
6. Fumarate <=> Succinate. Reaction R02164 (sdhA, sdhB, sdhC, sdhD), as in step 8 of module M00009.
7. Succinate <=> Succinyl-CoA. Reaction R00405 (sucD, sucC), as in step 7 of module M00009.
8. Succinyl-CoA <=> 2-Oxoglutarate. Reaction R01197 (lpp1009, lpp1010), as in the alternative to steps 4-5 of module M00009.
9. 2-Oxoglutarate <=> Isocitrate. Reaction R00267 (icd), as in step 3 of module M00009.
10. Isocitrate <=> cis-Aconitate. Reaction R01900 (acnA), as in step 2 of module M00009.
11. cis-Aconitate <=> Citrate. Reaction R01325 (acnA), as in step 2 of module M00009.
12. Citrate <=> (3S)-Citryl-CoA. Reaction R01322. No gene is listed for this step.
13. (3S)-Citryl-CoA <=> Oxaloacetate + Acetyl-CoA. Reaction R00354. No gene is listed for this step.

[Tetrahydrofolate biosynthesis, GTP => THF (module M00126, partly present)]
1. GTP <=> Formamidopyrimidine nucleoside triphosphate. Reaction R00428 (folE), as in step 1 of module M00988.
2. Formamidopyrimidine nucleoside triphosphate <=> 2,5-Diaminopyrimidine nucleoside triphosphate. Reaction R05046 (folE), as in step 2 of module M00988.
3. 2,5-Diaminopyrimidine nucleoside triphosphate <=> 2,5-Diamino-6-(5'-triphosphoryl-3',4'-trihydroxy-2'-oxopentyl)-amino-4-oxopyrimidine. Reaction R05048 (folE), as in step 3 of module M00988.
4. 2,5-Diamino-6-(5'-triphosphoryl-3',4'-trihydroxy-2'-oxopentyl)-amino-4-oxopyrimidine <=> 7,8-Dihydroneopterin 3'-triphosphate. Reaction R04639 (folE), as in step 4 of module M00988.
5. 7,8-Dihydroneopterin 3'-triphosphate <=> Dihydroneopterin phosphate. Reaction R04638. No gene is listed for this step.
6. Dihydroneopterin phosphate <=> 7,8-Dihydroneopterin. Reaction R04621. No gene is listed for this step.
7. 7,8-Dihydroneopterin <=> 6-(Hydroxymethyl)-7,8-dihydropterin. 7,8-Dihydroneopterin <=> Glycolaldehyde + 6-(Hydroxymethyl)-7,8-dihydropterin (R03504, EC 4.1.2.25). Catalysed by 7,8-dihydroneopterin aldolase/epimerase/oxygenase: folB (lpp2011).
8. 6-(Hydroxymethyl)-7,8-dihydropterin <=> 6-Hydroxymethyl-7,8-dihydropterin diphosphate. ATP + 6-(Hydroxymethyl)-7,8-dihydropterin <=> AMP + 6-Hydroxymethyl-7,8-dihydropterin diphosphate (R03503, EC 2.7.6.3). Catalysed by 2-amino-4-hydroxy-6-hydroxymethyldihydropteridine diphosphokinase: folK (lpp1496).
9. From the product of step 7: 6-(Hydroxymethyl)-7,8-dihydropterin <=> Dihydropteroate. 6-(Hydroxymethyl)-7,8-dihydropterin + 4-Aminobenzoate <=> Dihydropteroate + H2O (R03066, EC 2.5.1.15). Catalysed by dihydropteroate synthase: folP (lpp2841).
10. From the product of step 8: 6-Hydroxymethyl-7,8-dihydropterin diphosphate <=> Dihydropteroate. 6-Hydroxymethyl-7,8-dihydropterin diphosphate + 4-Aminobenzoate <=> Diphosphate + Dihydropteroate (R03067, EC 2.5.1.15). Catalysed by dihydropteroate synthase: folP.
11. Dihydropteroate <=> Dihydrofolate. ATP + Dihydropteroate + L-Glutamate <=> ADP + Orthophosphate + Dihydrofolate (R02237, EC 6.3.2.12, 6.3.2.17). Catalysed by dihydrofolate synthase / folylpolyglutamate synthase: folC (lpp1296).
12. Dihydrofolate <=> Tetrahydrofolate. Tetrahydrofolate + NAD+ <=> Dihydrofolate + NADH + H+ (R00936, EC 1.5.1.3). Catalysed by dihydrofolate reductase: folA (lpp0378). Alternatively: Tetrahydrofolate + NADP+ <=> Dihydrofolate + NADPH + H+ (R00939, EC 1.5.1.3). Catalysed by dihydrofolate reductase: folA.

[De novo purine biosynthesis, PRPP + glutamine => IMP (module M00048, partly present)]
1. 5-Phospho-alpha-D-ribose 1-diphosphate + L-Glutamine <=> 5-Phosphoribosylamine. 5-Phosphoribosylamine + Diphosphate + L-Glutamate <=> L-Glutamine + 5-Phospho-alpha-D-ribose 1-diphosphate + H2O (R01072, EC 2.4.2.14). Catalysed by amidophosphoribosyltransferase: purF (lpp1646).
2. 5-Phosphoribosylamine <=> 5'-Phosphoribosylglycinamide. ATP + 5-Phosphoribosylamine + Glycine <=> ADP + Orthophosphate + 5'-Phosphoribosylglycinamide (R04144, EC 6.3.4.13). Catalysed by phosphoribosylamine---glycine ligase: purD (lpp1645).
3. 5'-Phosphoribosylglycinamide <=> 5'-Phosphoribosyl-N-formylglycinamide. 10-Formyltetrahydrofolate + 5'-Phosphoribosylglycinamide <=> Tetrahydrofolate + 5'-Phosphoribosyl-N-formylglycinamide (R04325, EC 2.1.2.2). Catalysed by phosphoribosylglycinamide formyltransferase 1: purN (lpp1644).
4. 5'-Phosphoribosyl-N-formylglycinamide <=> 2-(Formamido)-N1-(5'-phosphoribosyl)acetamidine. ATP + 5'-Phosphoribosyl-N-formylglycinamide + L-Glutamine + H2O <=> ADP + Orthophosphate + 2-(Formamido)-N1-(5'-phosphoribosyl)acetamidine + L-Glutamate (R04463, EC 6.3.5.3). Catalysed by phosphoribosylformylglycinamidine synthase subunit PurQ / glutaminase: purQ (lpp1648); phosphoribosylformylglycinamidine synthase subunit PurL: purL (lpp1650).
5. 2-(Formamido)-N1-(5'-phosphoribosyl)acetamidine <=> Aminoimidazole ribotide. ATP + 2-(Formamido)-N1-(5'-phosphoribosyl)acetamidine <=> ADP + Orthophosphate + Aminoimidazole ribotide (R04208, EC 6.3.3.1). Catalysed by phosphoribosylformylglycinamidine cyclo-ligase: purM (lpp1649).
6. Aminoimidazole ribotide <=> 5-Carboxyamino-1-(5-phospho-D-ribosyl)imidazole. ATP + Aminoimidazole ribotide + HCO3- <=> ADP + Orthophosphate + 5-Carboxyamino-1-(5-phospho-D-ribosyl)imidazole (R07404, EC 6.3.4.18). Catalysed by 5-(carboxyamino)imidazole ribonucleotide synthase: purK (lpp0276).
7. 5-Carboxyamino-1-(5-phospho-D-ribosyl)imidazole <=> 1-(5-Phospho-D-ribosyl)-5-amino-4-imidazolecarboxylate (R07405, EC 5.4.99.18). Catalysed by 5-(carboxyamino)imidazole ribonucleotide mutase: purE (lpp0277).
8. 1-(5-Phospho-D-ribosyl)-5-amino-4-imidazolecarboxylate <=> 1-(5'-Phosphoribosyl)-5-amino-4-(N-succinocarboxamide)-imidazole. ATP + 1-(5-Phospho-D-ribosyl)-5-amino-4-imidazolecarboxylate + L-Aspartate <=> ADP + Orthophosphate + 1-(5'-Phosphoribosyl)-5-amino-4-(N-succinocarboxamide)-imidazole (R04591, EC 6.3.2.6). Catalysed by phosphoribosylaminoimidazole-succinocarboxamide synthase: purC (lpp1647).
9. 1-(5'-Phosphoribosyl)-5-amino-4-(N-succinocarboxamide)-imidazole <=> 1-(5'-Phosphoribosyl)-5-amino-4-imidazolecarboxamide. 1-(5'-Phosphoribosyl)-5-amino-4-(N-succinocarboxamide)-imidazole <=> Fumarate + 1-(5'-Phosphoribosyl)-5-amino-4-imidazolecarboxamide (R04559, EC 4.3.2.2). Catalysed by adenylosuccinate lyase: purB.
10. 1-(5'-Phosphoribosyl)-5-amino-4-imidazolecarboxamide <=> 1-(5'-Phosphoribosyl)-5-formamido-4-imidazolecarboxamide. 10-Formyltetrahydrofolate + 1-(5'-Phosphoribosyl)-5-amino-4-imidazolecarboxamide <=> Tetrahydrofolate + 1-(5'-Phosphoribosyl)-5-formamido-4-imidazolecarboxamide (R04560, EC 2.1.2.3). Catalysed by phosphoribosylaminoimidazolecarboxamide formyltransferase / IMP cyclohydrolase: purH (lpp0526).
11. 1-(5'-Phosphoribosyl)-5-formamido-4-imidazolecarboxamide <=> IMP. IMP + H2O <=> 1-(5'-Phosphoribosyl)-5-formamido-4-imidazolecarboxamide (R01127, EC 3.5.4.10). Catalysed by phosphoribosylaminoimidazolecarboxamide formyltransferase / IMP cyclohydrolase: purH.

[KDO2-lipid A biosynthesis, Raetz pathway, LpxL-LpxM type (module M00060, partly present)]
1. UDP-N-acetyl-alpha-D-glucosamine <=> UDP-3-O-(3-hydroxytetradecanoyl)-N-acetylglucosamine. (3R)-3-Hydroxytetradecanoyl-[acyl-carrier protein] + UDP-N-acetyl-alpha-D-glucosamine <=> Acyl-carrier protein + UDP-3-O-(3-hydroxytetradecanoyl)-N-acetylglucosamine (R04567, EC 2.3.1.129). Catalysed by UDP-N-acetylglucosamine acyltransferase: lpxA (lpp0573), lpxA (lpp3016).
2. UDP-3-O-(3-hydroxytetradecanoyl)-N-acetylglucosamine <=> UDP-3-O-(3-hydroxytetradecanoyl)-D-glucosamine. UDP-3-O-(3-hydroxytetradecanoyl)-N-acetylglucosamine + H2O <=> UDP-3-O-(3-hydroxytetradecanoyl)-D-glucosamine + Acetate (R04587, EC 3.5.1.108). Catalysed by UDP-3-O-[3-hydroxymyristoyl] N-acetylglucosamine deacetylase: lpxC (lpp2661).
3. UDP-3-O-(3-hydroxytetradecanoyl)-D-glucosamine <=> UDP-2,3-bis(3-hydroxytetradecanoyl)glucosamine. UDP-3-O-(3-hydroxytetradecanoyl)-D-glucosamine + (3R)-3-Hydroxytetradecanoyl-[acyl-carrier protein] <=> UDP-2,3-bis(3-hydroxytetradecanoyl)glucosamine + Acyl-carrier protein (R04550, EC 2.3.1.191). Catalysed by UDP-3-O-[3-hydroxymyristoyl] glucosamine N-acyltransferase: lpxD (lpp0114), lpxD (lpp0571), lpxD (lpp3015).
4. UDP-2,3-bis(3-hydroxytetradecanoyl)glucosamine <=> Lipid X. UDP-2,3-bis(3-hydroxytetradecanoyl)glucosamine + H2O <=> UMP + Lipid X (R04549, EC 3.6.1.54). Catalysed by UDP-2,3-diacylglucosamine hydrolase: lpp1509.
5. UDP-2,3-bis(3-hydroxytetradecanoyl)glucosamine + Lipid X <=> Lipid A disaccharide. UDP-2,3-bis(3-hydroxytetradecanoyl)glucosamine + Lipid X <=> UDP + Lipid A disaccharide (R04606, EC 2.4.1.182). Catalysed by lipid-A-disaccharide synthase: lpxB (lpp1325), lpxB (lpp3014).
6. Lipid A disaccharide <=> 2,3,2'3'-Tetrakis(3-hydroxytetradecanoyl)-D-glucosaminyl-1,6-beta-D-glucosamine 1,4'-bisphosphate. ATP + Lipid A disaccharide <=> ADP + 2,3,2'3'-Tetrakis(3-hydroxytetradecanoyl)-D-glucosaminyl-1,6-beta-D-glucosamine 1,4'-bisphosphate (R04657, EC 2.7.1.130). Catalysed by tetraacyldisaccharide 4'-kinase: lpxK (lpp1781).
7. 2,3,2'3'-Tetrakis(3-hydroxytetradecanoyl)-D-glucosaminyl-1,6-beta-D-glucosamine 1,4'-bisphosphate <=> 3-Deoxy-D-manno-octulosonyl-lipid IV(A). 2,3,2'3'-Tetrakis(3-hydroxytetradecanoyl)-D-glucosaminyl-1,6-beta-D-glucosamine 1,4'-bisphosphate + CMP-3-deoxy-D-manno-octulosonate <=> 3-Deoxy-D-manno-octulosonyl-lipid IV(A) + CMP (R04658, EC 2.4.99.12). Catalysed by 3-deoxy-D-manno-octulosonic-acid transferase: kdtA (lpp2288).
8. 3-Deoxy-D-manno-octulosonyl-lipid IV(A) <=> KDO2-lipid IVA. 3-Deoxy-D-manno-octulosonyl-lipid IV(A) + CMP-3-deoxy-D-manno-octulosonate <=> KDO2-lipid IVA + CMP (R05074, EC 2.4.99.13). Catalysed by 3-deoxy-D-manno-octulosonic-acid transferase: kdtA.
9. KDO2-lipid IVA <=> Lauroyl-KDO2-lipid IV(A). Dodecanoyl-[acyl-carrier protein] + KDO2-lipid IVA <=> Lauroyl-KDO2-lipid IV(A) + Acyl-carrier protein (R05146, EC 2.3.1.241). Catalysed by Kdo2-lipid IVA lauroyltransferase/acyltransferase: lpp0428, lpp3012, lpp3013.
10. Lauroyl-KDO2-lipid IV(A) <=> KDO2-lipid A. Reaction R05075. No gene is listed for this step.

[Pentose phosphate pathway (Pentose phosphate cycle) (module M00004, partly present)]
1. beta-D-Glucose 6-phosphate <=> D-Glucono-1,5-lactone 6-phosphate. Reaction R02736 (zwf), as in step 1 of module M00008. Alternatively: beta-D-Glucose 6-phosphate + NAD+ <=> D-Glucono-1,5-lactone 6-phosphate + NADH + H+ (R10907, EC 1.1.1.363). Catalysed by glucose-6-phosphate 1-dehydrogenase: zwf.
2. D-Glucono-1,5-lactone 6-phosphate <=> 6-Phospho-D-gluconate. Reaction R02035 (pgl), as in step 2 of module M00008.
3. 6-Phospho-D-gluconate <=> D-Ribulose 5-phosphate. Reaction R01528 or R10221. No gene is listed for this step.
4. D-Ribulose 5-phosphate <=> D-Xylulose 5-phosphate (R01529, EC 5.1.3.1). Catalysed by ribulose-phosphate 3-epimerase: rpe (lpp0721).
5. From the product of step 3: D-Ribulose 5-phosphate <=> D-Ribose 5-phosphate. D-Ribose 5-phosphate <=> D-Ribulose 5-phosphate (R01056, EC 5.3.1.6). Catalysed by ribose 5-phosphate isomerase A: lpp0108.
6. D-Ribose 5-phosphate + D-Xylulose 5-phosphate <=> Sedoheptulose 7-phosphate + D-Glyceraldehyde 3-phosphate. Sedoheptulose 7-phosphate + D-Glyceraldehyde 3-phosphate <=> D-Ribose 5-phosphate + D-Xylulose 5-phosphate (R01641, EC 2.2.1.1). Catalysed by transketolase: tkt (lpp0154).
7. Sedoheptulose 7-phosphate + D-Glyceraldehyde 3-phosphate <=> D-Erythrose 4-phosphate + D-Fructose 6-phosphate. Reaction R08575. No gene is listed for this step.
8. D-Erythrose 4-phosphate + D-Xylulose 5-phosphate <=> D-Fructose 6-phosphate + D-Glyceraldehyde 3-phosphate. D-Fructose 6-phosphate + D-Glyceraldehyde 3-phosphate <=> D-Erythrose 4-phosphate + D-Xylulose 5-phosphate (R01067, EC 2.2.1.1). Catalysed by transketolase: tkt.
9. D-Fructose 6-phosphate <=> alpha-D-Glucose 6-phosphate. Reaction R13199 (gpi), as in step 2 of module M00001.
10. alpha-D-Glucose 6-phosphate <=> beta-D-Glucose 6-phosphate (R02739, EC 5.3.1.9). Catalysed by glucose-6-phosphate isomerase: gpi.

[Riboflavin biosynthesis, plants and bacteria, GTP => riboflavin/FMN/FAD (module M00125, partly present)]
1. GTP <=> 2,5-Diamino-6-(5-phospho-D-ribosylamino)pyrimidin-4(3H)-one. GTP + 4 H2O <=> Formate + 2,5-Diamino-6-(5-phospho-D-ribosylamino)pyrimidin-4(3H)-one + 2 Orthophosphate (R00425, EC 3.5.4.25). Catalysed by 3,4-dihydroxy 2-butanone 4-phosphate synthase / GTP cyclohydrolase II: ribA (lpp1182).
2. 2,5-Diamino-6-(5-phospho-D-ribosylamino)pyrimidin-4(3H)-one <=> 5-Amino-6-(5'-phosphoribosylamino)uracil. 2,5-Diamino-6-(5-phospho-D-ribosylamino)pyrimidin-4(3H)-one + H2O <=> 5-Amino-6-(5'-phosphoribosylamino)uracil + Ammonia (R03459, EC 3.5.4.26). Catalysed by diaminohydroxyphosphoribosylaminopyrimidine deaminase / 5-amino-6-(5-phosphoribosylamino)uracil reductase: ribD (lpp1180).
3. 5-Amino-6-(5'-phosphoribosylamino)uracil <=> 5-Amino-6-(5'-phospho-D-ribitylamino)uracil. 5-Amino-6-(5'-phospho-D-ribitylamino)uracil + NADP+ <=> 5-Amino-6-(5'-phosphoribosylamino)uracil + NADPH + H+ (R03458, EC 1.1.1.193). Catalysed by diaminohydroxyphosphoribosylaminopyrimidine deaminase / 5-amino-6-(5-phosphoribosylamino)uracil reductase: ribD.
4. 5-Amino-6-(5'-phospho-D-ribitylamino)uracil <=> 5-Amino-6-(1-D-ribitylamino)uracil. Reaction R07280. No gene is listed for this step.
5. New starting compound: D-Ribulose 5-phosphate <=> L-3,4-Dihydroxybutan-2-one 4-phosphate. D-Ribulose 5-phosphate <=> L-3,4-Dihydroxybutan-2-one 4-phosphate + Formate (R07281, EC 4.1.99.12). Catalysed by 3,4-dihydroxy 2-butanone 4-phosphate synthase / GTP cyclohydrolase II: ribA.
6. 5-Amino-6-(1-D-ribitylamino)uracil + L-3,4-Dihydroxybutan-2-one 4-phosphate <=> 6,7-Dimethyl-8-(D-ribityl)lumazine. 5-Amino-6-(1-D-ribitylamino)uracil + L-3,4-Dihydroxybutan-2-one 4-phosphate <=> 6,7-Dimethyl-8-(D-ribityl)lumazine + 2 H2O + Orthophosphate (R04457, EC 2.5.1.78). Catalysed by 6,7-dimethyl-8-ribityllumazine synthase: ribH (lpp1183).
7. 6,7-Dimethyl-8-(D-ribityl)lumazine <=> Riboflavin. 2 6,7-Dimethyl-8-(D-ribityl)lumazine <=> Riboflavin + 5-Amino-6-(1-D-ribitylamino)uracil (R00066, EC 2.5.1.9). Catalysed by riboflavin synthase: ribE (lpp1181).
8. Riboflavin <=> FMN. ATP + Riboflavin <=> ADP + FMN (R00549, EC 2.7.1.26). Catalysed by riboflavin kinase / FMN adenylyltransferase: ribF (lpp0998).
9. FMN <=> FAD. ATP + FMN <=> Diphosphate + FAD (R00161, EC 2.7.7.2). Catalysed by riboflavin kinase / FMN adenylyltransferase: ribF.

[Leucine degradation, leucine => acetoacetate + acetyl-CoA (module M00036, partly present)]
1. L-Leucine <=> 4-Methyl-2-oxopentanoate. Reaction R01090. No gene is listed for this step.
2. 4-Methyl-2-oxopentanoate + Enzyme N6-(lipoyl)lysine => [Dihydrolipoyllysine-residue (2-methylpropanoyl)transferase] S-(3-methylbutanoyl)dihydrolipoyllysine. 4-Methyl-2-oxopentanoate + Thiamin diphosphate <=> 3-Methyl-1-hydroxybutyl-ThPP + CO2 (R07601, EC 1.2.4.4). Catalysed by 2-oxoisovalerate dehydrogenase E1 component subunit alpha: lpp1515; 2-oxoisovalerate dehydrogenase E1 component subunit beta: lpp1516; 2-oxoisovalerate dehydrogenase E1 component: lpp2633. Then: 3-Methyl-1-hydroxybutyl-ThPP + Enzyme N6-(lipoyl)lysine <=> [Dihydrolipoyllysine-residue (2-methylpropanoyl)transferase] S-(3-methylbutanoyl)dihydrolipoyllysine + Thiamin diphosphate (R07602, EC 1.2.4.4). Catalysed by 2-oxoisovalerate dehydrogenase E1 component subunit alpha: lpp1515; 2-oxoisovalerate dehydrogenase E1 component subunit beta: lpp1516; 2-oxoisovalerate dehydrogenase E1 component: lpp2633.
3. [Dihydrolipoyllysine-residue (2-methylpropanoyl)transferase] S-(3-methylbutanoyl)dihydrolipoyllysine <=> 3-Methylbutanoyl-CoA + Enzyme N6-(dihydrolipoyl)lysine. 3-Methylbutanoyl-CoA + Enzyme N6-(dihydrolipoyl)lysine <=> CoA + [Dihydrolipoyllysine-residue (2-methylpropanoyl)transferase] S-(3-methylbutanoyl)dihydrolipoyllysine (R04097, EC 2.3.1.168). Catalysed by 2-oxoisovalerate dehydrogenase E2 component (dihydrolipoyl transacylase): lpp1517.
4. Enzyme N6-(dihydrolipoyl)lysine <=> Enzyme N6-(lipoyl)lysine. Reaction R07618 (lpd), as in step 6 of module M00009.
5. From the product of step 3: 3-Methylbutanoyl-CoA <=> 3-Methylcrotonyl-CoA. 3-Methylbutanoyl-CoA + FAD <=> 3-Methylcrotonyl-CoA + FADH2 (R04095, EC 1.3.8.4). Catalysed by isovaleryl-CoA dehydrogenase: lpp1787.
6. 3-Methylcrotonyl-CoA <=> 3-Methylglutaconyl-CoA. ATP + 3-Methylcrotonyl-CoA + HCO3- <=> ADP + Orthophosphate + 3-Methylglutaconyl-CoA (R04138, EC 6.4.1.4). Catalysed by 3-methylcrotonyl-CoA carboxylase alpha subunit: lpp1792; 3-methylcrotonyl-CoA carboxylase beta subunit: lpp1790.
7. 3-Methylglutaconyl-CoA <=> (S)-3-Hydroxy-3-methylglutaryl-CoA. (S)-3-Hydroxy-3-methylglutaryl-CoA <=> 3-Methylglutaconyl-CoA + H2O (R02085, EC 4.2.1.18). Catalysed by methylglutaconyl-CoA hydratase: lpp1791.
8. (S)-3-Hydroxy-3-methylglutaryl-CoA <=> Acetoacetate. (S)-3-Hydroxy-3-methylglutaryl-CoA <=> Acetyl-CoA + Acetoacetate (R01360, EC 4.1.3.4). Catalysed by hydroxymethylglutaryl-CoA lyase: lpp1793.

[Ubiquinone biosynthesis, prokaryotes, chorismate (+ polyprenyl-PP) => ubiquinol (module M00117, partly present)]
1. Chorismate <=> 4-Hydroxybenzoate. Reaction R01302. No gene is listed for this step.
2. 4-Hydroxybenzoate + all-trans-Polyprenyl diphosphate <=> 4-Hydroxy-3-polyprenylbenzoate. all-trans-Polyprenyl diphosphate + 4-Hydroxybenzoate <=> 4-Hydroxy-3-polyprenylbenzoate + Diphosphate (R05000, EC 2.5.1.39). Catalysed by 4-hydroxybenzoate polyprenyltransferase: ubiA (lpp1385).
3. 4-Hydroxy-3-polyprenylbenzoate <=> 2-Polyprenylphenol. 2-Polyprenylphenol + CO2 <=> 4-Hydroxy-3-polyprenylbenzoate (R04985, EC 4.1.1.98). Catalysed by 4-hydroxy-3-polyprenylbenzoate decarboxylase: ubiD (lpp3001); flavin prenyltransferase: lpp2942.
4. 2-Polyprenylphenol <=> 2-Polyprenyl-6-hydroxyphenol. 2-Polyprenylphenol + NADPH + H+ + Oxygen <=> 2-Polyprenyl-6-hydroxyphenol + NADP+ + H2O (R08768, EC 1.14.13.240). Catalysed by 2-polyprenylphenol 6-hydroxylase: lpp0093.
5. 2-Polyprenyl-6-hydroxyphenol <=> 2-Polyprenyl-6-methoxyphenol. 2-Polyprenyl-6-hydroxyphenol + S-Adenosyl-L-methionine <=> 2-Polyprenyl-6-methoxyphenol + S-Adenosyl-L-homocysteine (R08769, EC 2.1.1.222). Catalysed by 2-polyprenyl-6-hydroxyphenyl methylase / 3-demethylubiquinone-9 3-methyltransferase: ubiG (lpp1664).
6. 2-Polyprenyl-6-methoxyphenol <=> 2-Methoxy-6-all-trans-polyprenyl-1,4-benzoquinol. 2-Polyprenyl-6-methoxyphenol + Oxygen <=> 2-Methoxy-6-all-trans-polyprenyl-1,4-benzoquinol + H2O (R12658, EC 1.14.13.-). Catalysed by 2-octaprenyl-6-methoxyphenol hydroxylase: ubiH (lpp0092).
7. 2-Methoxy-6-all-trans-polyprenyl-1,4-benzoquinol <=> 5-Methoxy-2-methyl-3-(all-trans-polyprenyl)benzene-1,4-diol. S-Adenosyl-L-methionine + 2-Methoxy-6-all-trans-polyprenyl-1,4-benzoquinol <=> S-Adenosyl-L-homocysteine + 5-Methoxy-2-methyl-3-(all-trans-polyprenyl)benzene-1,4-diol (R09737, EC 2.1.1.201). Catalysed by demethylmenaquinone methyltransferase / 2-methoxy-6-polyprenyl-1,4-benzoquinol methylase: ubiE (lpp2970).
8. 5-Methoxy-2-methyl-3-(all-trans-polyprenyl)benzene-1,4-diol <=> 3-Demethylubiquinol. 5-Methoxy-2-methyl-3-(all-trans-polyprenyl)benzene-1,4-diol + Reduced acceptor + Oxygen <=> 3-Demethylubiquinol + Acceptor + H2O (R12067, EC 1.14.99.60). Catalysed by 3-demethoxyubiquinol 3-hydroxylase: lpp0028.
9. 3-Demethylubiquinol <=> Ubiquinol. S-Adenosyl-L-methionine + 3-Demethylubiquinol <=> S-Adenosyl-L-homocysteine + Ubiquinol (R12657, EC 2.1.1.64). Catalysed by 2-polyprenyl-6-hydroxyphenyl methylase / 3-demethylubiquinone-9 3-methyltransferase: ubiG.

[De novo pyrimidine biosynthesis, glutamine (+ PRPP) => UMP (module M00051, partly present)]
1. L-Glutamine <=> Carbamoyl phosphate. 2 ATP + L-Glutamine + HCO3- + H2O <=> 2 ADP + Orthophosphate + L-Glutamate + Carbamoyl phosphate (R00575, EC 6.3.5.5). Catalysed by carbamoyl-phosphate synthase large subunit: carB (lpp2678); carbamoyl-phosphate synthase small subunit: carA (lpp2005).
2. Carbamoyl phosphate <=> N-Carbamoyl-L-aspartate. Carbamoyl phosphate + L-Aspartate <=> Orthophosphate + N-Carbamoyl-L-aspartate (R01397, EC 2.1.3.2). Catalysed by aspartate carbamoyltransferase catalytic subunit: pyrB (lpp0638).
3. N-Carbamoyl-L-aspartate <=> (S)-Dihydroorotate. (S)-Dihydroorotate + H2O <=> N-Carbamoyl-L-aspartate (R01993, EC 3.5.2.3). Catalysed by dihydroorotase: pyrC (lpp3035).
4. (S)-Dihydroorotate <=> Orotate. (S)-Dihydroorotate + Quinone <=> Orotate + Hydroquinone (R01868, EC 1.3.5.2). Catalysed by dihydroorotate dehydrogenase: pyrD (lpp1784).
5. Orotate + 5-Phospho-alpha-D-ribose 1-diphosphate <=> Orotidine 5'-phosphate. Orotidine 5'-phosphate + Diphosphate <=> Orotate + 5-Phospho-alpha-D-ribose 1-diphosphate (R01870, EC 2.4.2.10). Catalysed by orotate phosphoribosyltransferase: pyrE (lpp1206).
6. Orotidine 5'-phosphate <=> UMP. Orotidine 5'-phosphate <=> UMP + CO2 (R00965, EC 4.1.1.23). Catalysed by orotidine-5'-phosphate decarboxylase: pyrF (lpp1380).

[Pyridoxal phosphate biosynthesis, erythrose-4P => pyridoxal-P (module M00124, partly present)]
1. D-Erythrose 4-phosphate <=> 4-Phospho-D-erythronate. Reaction R01825. No gene is listed for this step.
2. 4-Phospho-D-erythronate <=> 2-Oxo-3-hydroxy-4-phosphobutanoate. 4-Phospho-D-erythronate + NAD+ <=> 2-Oxo-3-hydroxy-4-phosphobutanoate + NADH + H+ (R04210, EC 1.1.1.290). Catalysed by erythronate-4-phosphate dehydrogenase: pdxB (lpp0979).
3. 2-Oxo-3-hydroxy-4-phosphobutanoate <=> O-Phospho-4-hydroxy-L-threonine. O-Phospho-4-hydroxy-L-threonine + 2-Oxoglutarate <=> 2-Oxo-3-hydroxy-4-phosphobutanoate + L-Glutamate (R05085, EC 2.6.1.52). Catalysed by phosphoserine aminotransferase: serC (lpp1373).
4. O-Phospho-4-hydroxy-L-threonine <=> 2-Amino-3-oxo-4-phosphonooxybutyrate. O-Phospho-4-hydroxy-L-threonine + NAD+ <=> 2-Amino-3-oxo-4-phosphonooxybutyrate + NADH + H+ (R05681, EC 1.1.1.262). Catalysed by 4-hydroxythreonine-4-phosphate dehydrogenase: pdxA (lpp0377).
5. 2-Amino-3-oxo-4-phosphonooxybutyrate <=> 3-Amino-2-oxopropyl phosphate. 2-Amino-3-oxo-4-phosphonooxybutyrate <=> 3-Amino-2-oxopropyl phosphate + CO2 (R07406, EC 1.1.1.262). Catalysed by 4-hydroxythreonine-4-phosphate dehydrogenase: pdxA.
6. 3-Amino-2-oxopropyl phosphate <=> Pyridoxine phosphate. 3-Amino-2-oxopropyl phosphate + 1-Deoxy-D-xylulose 5-phosphate <=> Pyridoxine phosphate + Orthophosphate + 2 H2O (R05838, EC 2.6.99.2). Catalysed by pyridoxine 5-phosphate synthase: pdxJ (lpp1008).
7. Pyridoxine phosphate <=> Pyridoxal phosphate. Pyridoxine phosphate + Oxygen <=> Hydrogen peroxide + Pyridoxal phosphate (R00278, EC 1.4.3.5). Catalysed by pyridoxamine 5'-phosphate oxidase: pdxH (lpp0601), lpp2078, plpp0084.

[Tyrosine degradation, tyrosine => homogentisate (module M00044, partly present)]
1. L-Tyrosine <=> 3-(4-Hydroxyphenyl)pyruvate. L-Tyrosine + 2-Oxoglutarate <=> 3-(4-Hydroxyphenyl)pyruvate + L-Glutamate (R00734, EC 2.6.1.1, 2.6.1.9). Catalysed by aspartate aminotransferase: lpp0085, aspB (lpp2598); histidinol-phosphate aminotransferase: hisC.
2. 3-(4-Hydroxyphenyl)pyruvate <=> Homogentisate. 3-(4-Hydroxyphenyl)pyruvate + Oxygen <=> Homogentisate + CO2 (R02521, EC 1.13.11.27). Catalysed by 4-hydroxyphenylpyruvate dioxygenase: lly (lpp2232).
3. Homogentisate <=> 4-Maleylacetoacetate. Homogentisate + Oxygen <=> 4-Maleylacetoacetate (R02519, EC 1.13.11.5). Catalysed by homogentisate 1,2-dioxygenase: hmgA (lpp1248).
4. 4-Maleylacetoacetate <=> 4-Fumarylacetoacetate (R03181, EC 5.2.1.2). Catalysed by maleylacetoacetate isomerase: lpp2234.
5. 4-Fumarylacetoacetate <=> Acetoacetate + Fumarate. Acetoacetate + Fumarate <=> 4-Fumarylacetoacetate + H2O (R01364, EC 3.7.1.2). Catalysed by fumarylacetoacetate (FAA) hydrolase: lpp2233.

[C5 isoprenoid biosynthesis, mevalonate pathway (module M00095, partly present)]
1. Acetyl-CoA <=> Acetoacetyl-CoA. Reaction R00238 (lpp1555, lpp1788, fadA), as in step 28 of module M00087.
2. Acetoacetyl-CoA + Acetyl-CoA <=> (S)-3-Hydroxy-3-methylglutaryl-CoA. Reaction R01978. No gene is listed for this step.
3. (S)-3-Hydroxy-3-methylglutaryl-CoA <=> (R)-Mevalonate. Reaction R02082. No gene is listed for this step.
4. (R)-Mevalonate <=> (R)-5-Phosphomevalonate. ATP + (R)-Mevalonate <=> ADP + (R)-5-Phosphomevalonate (R02245, EC 2.7.1.36). Catalysed by mevalonate kinase: lpp2022.
5. (R)-5-Phosphomevalonate <=> (R)-5-Diphosphomevalonate. Reaction R03245. No gene is listed for this step.
6. (R)-5-Diphosphomevalonate <=> Isopentenyl diphosphate. ATP + (R)-5-Diphosphomevalonate <=> ADP + Orthophosphate + Isopentenyl diphosphate + CO2 (R01121, EC 4.1.1.33). Catalysed by diphosphomevalonate decarboxylase: lpp2023.
7. Isopentenyl diphosphate <=> Dimethylallyl diphosphate (R01123, EC 5.3.3.2). Catalysed by isopentenyl-diphosphate Delta-isomerase: lpp2034.

[Ketone body biosynthesis, acetyl-CoA => acetoacetate/3-hydroxybutyrate/acetone (module M00088, partly present)]
1. Acetyl-CoA <=> Acetoacetyl-CoA. Reaction R00238 (lpp1555, lpp1788, fadA), as in step 28 of module M00087.
2. Acetoacetyl-CoA + Acetyl-CoA <=> (S)-3-Hydroxy-3-methylglutaryl-CoA. Reaction R01978. No gene is listed for this step.
3. (S)-3-Hydroxy-3-methylglutaryl-CoA <=> Acetoacetate + Acetyl-CoA. Reaction R01360 (lpp1793), as in step 8 of module M00036.
4. Acetoacetate <=> (R)-3-Hydroxybutanoate. (R)-3-Hydroxybutanoate + NAD+ <=> Acetoacetate + NADH + H+ (R01361, EC 1.1.1.30). Catalysed by 3-hydroxybutyrate dehydrogenase: lpp2264.
5. From the product of step 3: Acetoacetate <=> Acetone. Acetoacetate <=> Acetone + CO2 (R01366, EC 4.1.1.4). Catalysed by acetoacetate decarboxylase: lpp0728.

[Arginine biosynthesis, glutamate => acetylcitrulline => arginine (module M00845, partly present)]
1. L-Glutamate <=> N-Acetyl-L-glutamate. Reaction R00259. No gene is listed for this step.
2. N-Acetyl-L-glutamate <=> N-Acetyl-L-glutamate 5-phosphate. Reaction R02649. No gene is listed for this step.
3. N-Acetyl-L-glutamate 5-phosphate <=> N-Acetyl-L-glutamate 5-semialdehyde. Reaction R03443. No gene is listed for this step.
4. N-Acetyl-L-glutamate 5-semialdehyde <=> N-Acetylornithine. N-Acetylornithine + 2-Oxoglutarate <=> N-Acetyl-L-glutamate 5-semialdehyde + L-Glutamate (R02283, EC 2.6.1.11). Catalysed by acetylornithine/N-succinyldiaminopimelate aminotransferase: argD.
5. N-Acetylornithine + Carbamoyl phosphate <=> N-Acetyl-L-citrulline. Reaction R07245. No gene is listed for this step.
6. N-Acetyl-L-citrulline <=> L-Citrulline. N-Acetyl-L-citrulline + H2O <=> Acetate + L-Citrulline (R09107, EC 3.5.1.16). Catalysed by acetylornithine deacetylase: lpp1166.
7. L-Citrulline + L-Aspartate <=> N-(L-Arginino)succinate. Reaction R01954 (argG), as in step 2 of module M00844.
8. N-(L-Arginino)succinate <=> L-Arginine + Fumarate. Reaction R01086 (argH), as in step 3 of module M00844.

[Adenine ribonucleotide degradation, AMP => Urate (module M00958, partly present)]
1. AMP <=> IMP. Reaction R00181. No gene is listed for this step.
2. IMP <=> Inosine. IMP + H2O <=> Inosine + Orthophosphate (R01126, EC 3.1.3.5). Catalysed by 5'-nucleotidase: lpp2731; 5'/3'-nucleotidase: surE (lpp1245).
